AGORA2 Capnocytophaga sp oral taxon 338 str F0234: Sulfur metabolism
Organism: Capnocytophaga sp oral taxon 338 str F0234
3 reactions and 5 genes.

1. Sulfate adenyltransferase, EC 2.7.7.4
   ATP + GTP + H2O + sulfate -> 5-adenylyl sulfate(2-) + GDP + phosphate + Diphosphate  (cytosol)
   Genes: HMPREF9071_RS01660 and HMPREF9071_RS03595

2. AMP,sulfite:thioredoxin-disulfide oxidoreductase(adenosine-5-phosphosulfate-forming), EC 1.8.4.10
   H2O + Phosphoadenosine phosphosulfate + Reduced thioredoxin -> AMP + 2 H+ + phosphate + Sulfite + Oxidized thioredoxin  (cytosol)
   Genes: HMPREF9071_RS05180 and HMPREF9071_RS05180

3. Thioredoxin reductase (EC 1.8.1.9)
   H+ + NADPH + Oxidized thioredoxin <-> NADP+ + Reduced thioredoxin  (cytosol)
   Genes: HMPREF9071_RS04945 or HMPREF9071_RS04250